iCHO2441 (HamedRst/GEM-engine): Purine catabolism
Organism: an organism or community that the file does not name
8 reactions and 4 genes.
The model file names no subsystems; reactions are grouped by the subsystem or pathway that their identifiers have in BiGG, VMH, KEGG or MetaCyc, so a group may be only a fragment of its pathway.

reaction | equation | compartment | EC | gene rule | PMID
5-hydroxyisourate amidohydrolase | H2O + 5-Hydroxyisourate -> H+ + 5-Hydroxy-2-oxo-4-ureido-2,5-dihydro-1H-imidazole-5-carboxylate | cytosol | 3.5.2.17 | 100771073 | -
2-oxo-4-hydroxy-4-carboxy-5-ureidoimidazoline decarboxylase | H+ + 5-Hydroxy-2-oxo-4-ureido-2,5-dihydro-1H-imidazole-5-carboxylate -> CO2 + Allantoin | cytosol | - | 100762187 | -
xanthine oxidase (hypoxanthine) | O2 + H2O + hypoxanthine -> Hydrogen peroxide + Xanthine | cytosol | 1.17.3.2 | 100766626 | -
xanthine  oxidase | O2 + H2O + Xanthine -> Hydrogen peroxide + Urate | cytosol | 1.17.3.2 | 100766626 | -
xanthine oxidase | O2 + H2O + hypoxanthine -> Hydrogen peroxide + Xanthine | peroxisome | 1.17.3.2 | 100766626 | -
xanthine dehydrogenase, peroxisomal | NAD(1-) + H2O + Xanthine -> H+ + NADH(2-) + Urate | peroxisome | 1.17.1.4 | 100766626 | -
Urate oxidase | O2 + H2O + Urate -> Hydrogen peroxide + 5-Hydroxyisourate | peroxisome | 1.7.3.3 | 100768251 | -
xanthine oxidase,peroxisomal | O2 + H2O + Xanthine -> Hydrogen peroxide + Urate | peroxisome | 1.17.3.2 | 100766626 | -

Genes: 100771073, 100762187, 100768251, 100766626